De Novo Triacylglycerol Biosynthesis TG(20:0/8:0/19:0) (SMP0101009, PW102049)

Organism: Mus musculus
Category: Metabolic

Description
A triglyceride (TG, triacylglycerol, TAG, or triacylglyceride) is an ester derived from glycerol and three fatty acids. Triglycerides are the main constituents of body fat in humans and other animals, as well as vegetable fat. They are also present in the blood to enable the bidirectional transference of adipose fat and blood glucose from the liver, and are a major component of human skin oils (Wikipedia). De novo biosynthesis of triglycerides is also known as the phosphatidic acid pathway, and it is mainly associated with the liver and adipose tissue. All membrane-localized enzymes are coloured dark green in the image. First, dihydroxyacetone phosphate (or glycerone phosphate) from glycolysis is used by the cytosolic enzyme glycerol-3-phosphate dehydrogenase [NAD(+)] to synthesize sn-glycerol 3-phosphate. Second, the mitochondrial outer membrane enzyme glycerol-3-phosphate acyltransferase esterifies an acyl-group to the sn-1 position of sn-glycerol 3-phosphate to form 1-acyl-sn-glycerol 3-phosphate (lysophosphatidic acid or LPA). The next three steps are localized to the endoplasmic reticulum membrane. The enzyme 1-acyl-sn-glycerol-3-phosphate acyltransferase converts LPA into phosphatidic acid (1,2-diacyl-sn-glycerol 3-phosphate) by esterifying an acyl-group to the sn-2 position of the glycerol backbone. Next, magnesium-dependent phosphatidate phosphatase catalyzes the conversion of phosphatidic acid into diacylglycerol. Last, the enzyme diacylglycerol O-acyltransferase synthesizes triacylglycerol from diacylglycerol and a fatty acyl-CoA.

Reactions
1. NADH + Dihydroxyacetone phosphate + Hydrogen Ion => NAD + Glycerol 3-phosphate; catalysed by Glycerol-3-phosphate dehydrogenase [NAD(+)], cytoplasmic (Gpd1)
2. Eicosanoyl-CoA + Glycerol 3-phosphate => Coenzyme A + LPA(20:0/0:0); catalysed by Glycerol-3-phosphate acyltransferase 1, mitochondrial (Gpam)
3. Transport: LPA(20:0/0:0) [Mitochondrial Outer Membrane] => LPA(20:0/0:0) [Endoplasmic Reticulum Membrane]
4. LPA(20:0/0:0) + Octanoyl-CoA => Coenzyme A + PA(20:0/8:0); catalysed by 1-acyl-sn-glycerol-3-phosphate acyltransferase beta (Agpat2)
5. Water + PA(20:0/8:0) => DG(20:0/8:0/0:0) + Phosphate; catalysed by Phosphatidate phosphatase LPIN1 (Lpin1)
6. Nonadecanoyl-CoA + DG(20:0/8:0/0:0) => Coenzyme A + TG(20:0/8:0/19:0); catalysed by Diacylglycerol O-acyltransferase 1 (Dgat1)

Linked pathways
Glycolysis via Dihydroxyacetone phosphate

Proteins
Diacylglycerol O-acyltransferase 1 (Dgat1, Q9Z2A7); Glycerol-3-phosphate acyltransferase 1, mitochondrial (Gpam, Q61586); Phosphatidate phosphatase LPIN1 (Lpin1, Q91ZP3); 1-acyl-sn-glycerol-3-phosphate acyltransferase beta (Agpat2, Q8K3K7); Glycerol-3-phosphate dehydrogenase [NAD(+)], cytoplasmic (Gpd1, P13707)

Metabolites
Coenzyme A; DG(20:0/8:0/0:0); Dihydroxyacetone phosphate; Eicosanoyl-CoA; Glycerol 3-phosphate; Hydrogen Ion; LPA(20:0/0:0); NAD; NADH; Nonadecanoyl-CoA; Octanoyl-CoA; PA(20:0/8:0); Phosphate; TG(20:0/8:0/19:0); Water